SRR9222406.asm1 (Gibbons-Lab/2021_microbiome_course_data): Nucleotides and nucleic acids
Organism: an organism or community that the file does not name
13 reactions and 8 genes.
The model file names no subsystems; reactions are grouped by the subsystem or pathway that their identifiers have in BiGG, VMH, KEGG or MetaCyc, so a group may be only a fragment of its pathway.

1. 3  nucleotidase  3  UMP, EC 3.1.3.6
   3 UMP + H2O <=> Phosphate + Uridine  (cytosol)
   Genes: k141_170_2 or k141_750_5

2. 3  nucleotidase  3  cMP, EC 3.1.3.6
   3 CMP + H2O <=> Cytidine + Phosphate  (cytosol)
   Genes: k141_170_2 or k141_750_5

3. 3  nucleotidase  guanosine 3  phosphate, EC 3.1.3.6
   Guanosine 3 phosphate + H2O <=> Guanosine + Phosphate  (cytosol)
   Genes: k141_170_2 or k141_750_5

4. Deoxycytidine kinase, EC 2.7.1.145, 2.7.1.213, 2.7.1.74
   ATP + Deoxycytidine => ADP + DCMP + H+  (cytosol)
   Genes: k141_182_32

5. Deoxyinosine kinase
   ATP + Deoxyinosine => ADP + DIMP C10H12N4O7P + H+  (cytosol)
   Genes: k141_129_97

6. NAD kinase  GTP, EC 2.7.1.23
   GTP + Nicotinamide adenine dinucleotide => GDP + H+ + Nicotinamide adenine dinucleotide phosphate  (cytosol)
   Genes: k141_317_22

7. NAD kinase  dATP, EC 2.7.1.23
   DATP + Nicotinamide adenine dinucleotide => DADP + H+ + Nicotinamide adenine dinucleotide phosphate  (cytosol)
   Genes: k141_317_22

8. NAD kinase  dGTP, EC 2.7.1.23
   DGTP + Nicotinamide adenine dinucleotide => DGDP + H+ + Nicotinamide adenine dinucleotide phosphate  (cytosol)
   Genes: k141_317_22

9. NAD kinase  dCTP, EC 2.7.1.23
   DCTP + Nicotinamide adenine dinucleotide => DCDP + H+ + Nicotinamide adenine dinucleotide phosphate  (cytosol)
   Genes: k141_317_22

10. NAD kinase  dTTP, EC 2.7.1.23
   DTTP + Nicotinamide adenine dinucleotide => DTDP + H+ + Nicotinamide adenine dinucleotide phosphate  (cytosol)
   Genes: k141_317_22

11. Phosphoribosylformylglycinamidine synthase, EC 6.3.5.3
   ATP + N2-Formyl-N1-(5-phospho-D-ribosyl)glycinamide + L-Glutamine + H2O => ADP + 2-(Formamido)-N1-(5-phospho-D-ribosyl)acetamidine + L-Glutamate + 2 H+ + Phosphate  (cytosol)
   Genes: k141_439_17 and k141_439_18

12. Phosphoribosylaminoimidazole synthetase, EC 6.3.3.1
   ATP + 2-(Formamido)-N1-(5-phospho-D-ribosyl)acetamidine => ADP + 5-amino-1-(5-phospho-D-ribosyl)imidazole + H+ + Phosphate  (cytosol)
   Genes: k141_439_15

13. Uricase, EC 1.7.3.3
   2 H2O + O2 + Urate => Allantoin + CO2 + Hydrogen peroxide  (cytosol)